Fatty acid oxidation in Escherichia coli KTE68
Subsystem of AGORA2 Escherichia coli KTE68, a genome-scale metabolic model of Escherichia coli KTE68, version 2.01. It holds 20 reactions and 24 genes.

reaction | equation | compartment | EC | gene rule | PMID
acetyl-CoA C-acyltransferase (butanoyl-CoA) (r) | Acetyl-CoA + Butanoyl-CoA ⇌ 3-Oxohexanoyl-CoA + CoA | cytosol | 2.3.1.16 | (WP_000438702.1 or A1U9_RS00785 or A1U9_RS09690 or WP_000531919.1 or A1U9_RS08860) or (A1U9_RS00785 or A1U9_RS09690 or A1U9_RS06545 or WP_000786526.1 or A1U9_RS08860 or WP_000656042.1) | -
acetyl-CoA C-acyltransferase (hexanoyl-CoA) (r) | Acetyl-CoA + Hexanoyl-CoA (n-C6:0CoA) ⇌ 3-Oxooctanoyl-CoA + CoA | cytosol | 2.3.1.16 | A1U9_RS09690 or A1U9_RS00785 or WP_000438702.1 or A1U9_RS08860 or WP_000531919.1 | -
acetyl-CoA C-acyltransferase (octanoyl-CoA) (r) | Acetyl-CoA + Octanoyl-CoA (n-C8:0CoA) ⇌ 3-Oxodecanoyl-CoA + CoA | cytosol | 2.3.1.16 | WP_000531919.1 or A1U9_RS08860 or WP_000438702.1 or A1U9_RS00785 or A1U9_RS09690 | -
acetyl-CoA C-acyltransferase (decanoyl-CoA) (r) | Acetyl-CoA + Decanoyl-CoA (n-C10:0CoA) ⇌ 3-Oxododecanoyl-CoA + CoA | cytosol | 2.3.1.16 | WP_000531919.1 or A1U9_RS08860 or A1U9_RS00785 or WP_000438702.1 or A1U9_RS09690 | -
acetyl-CoA C-acyltransferase (dodecanoyl-CoA) (r) | Acetyl-CoA + Dodecanoyl-CoA (n-C12:0CoA) ⇌ 3-Oxotetradecanoyl-CoA + CoA | cytosol | 2.3.1.16 | A1U9_RS09690 or A1U9_RS00785 or WP_000438702.1 or A1U9_RS08860 or WP_000531919.1 | -
acetyl-CoA C-acyltransferase (tetradecanoyl-CoA) (r) | Acetyl-CoA + Tetradecanoyl-CoA (n-C14:0CoA) ⇌ 3-oxopalmitoyl-CoA(4-) + CoA | cytosol | 2.3.1.16 | A1U9_RS08860 or WP_000531919.1 or A1U9_RS09690 or WP_000438702.1 or A1U9_RS00785 | -
O-Acylcarnitine acylhydrolase | H2O + O-Acylcarnitine ⇌ R total + L-Carnitine + H+ | cytosol | - | A1U9_RS22820 or WP_000815435.1 | -
crotonobetainyl-CoA: carnitine CoA transferase | L-Carnitine + crotonobetainyl-CoA ⇌ L-Carnitinyl-CoA + crotonobetaine | cytosol | 2.8.3.21 | A1U9_RS17760 | -
Butyrobetainyl-CoA conversion to crotonobetainyl-CoA | gamma-butyrobetainyl-CoA + NAD+ ⇌ crotonobetainyl-CoA + H+ + NADH | cytosol | - | - | -
Acylcoa Hydrolase, Cis, Cis-11, 14-Eicosadienoyl Coenzyme A | cis,cis-11,14-eicosadienoyl-CoA + H2O → CoA + Cis,Cis-11,14-Eicosadienoic Acid + H+ | cytosol | - | WP_000419039.1 or WP_000425460.1 or A1U9_RS25015 or A1U9_RS10040 | -
(13Z,16Z)-Docosadi-13,16-enoyl-CoA hydrolase | (13Z,16Z)-Docosadi-13,16-enoyl-CoA + H2O ⇌ CoA + 13,16-Docosadienoic acid + 2 H+ | cytosol | - | WP_000419039.1 or WP_000425460.1 or A1U9_RS25015 or A1U9_RS10040 | -
fatty-acyl-ACP hydrolase | H2O + Octanoyl-ACP (n-C8:0ACP) → acyl carrier protein + H+ + octanoate (n-C8:0) | cytosol | 3.1.2.21 | A1U9_RS25015 or WP_000425460.1 or WP_000419039.1 or A1U9_RS10040 | -
Acetyl Coenzyme A Acp Transacylase | acyl carrier protein + Acetyl-CoA ⇌ Acetyl-ACP + CoA | cytosol | 2.3.1.38 | A1U9_RS21020 and A1U9_RS21000 | -
fatty-acyl-ACP hydrolase | Decanoyl-ACP (n-C10:0ACP) + H2O ⇌ acyl carrier protein + caprate + H+ | cytosol | - | WP_000419039.1 or WP_000425460.1 or A1U9_RS25015 or A1U9_RS10040 | -
Malonyl Coenzyme A-Acp Transacylase | acyl carrier protein + Malonyl-CoA ⇌ CoA + Malonyl-[acyl-carrier protein] | cytosol | 2.3.1.85 | A1U9_RS21015 or WP_016240471.1 | -
(3S)-3-Hydroxyacyl-CoA:NAD+ oxidoreductase | (S)-3-Hydroxyacyl-CoA + NAD+ ⇌ 3-Oxoacyl-CoA + H+ + NADH | cytosol | - | A1U9_RS08865 or A1U9_RS00780 | -
Palmitoyl Coenzyme A Hydrolase | clupanodonyl CoA + H2O → clupanodonic acid + CoA + H+ | cytosol | 3.1.2.2 | A1U9_RS10040 or WP_000425460.1 or WP_000419039.1 or A1U9_RS25015 | -
Palmitoyl Coenzyme A Hydrolase | 11Z,14Z,17Z-Eicosatrienoyl Coenzyme A + H2O → 11,14,17-Eicosatrienoic acid + CoA + H+ | cytosol | 3.1.2.2 | A1U9_RS10040 or WP_000425460.1 or WP_000419039.1 or A1U9_RS25015 | -
Palmitoyl Coenzyme A Hydrolase | adrenyl coenzyme A + H2O → adrenic acid + CoA + H+ | cytosol | 3.1.2.2 | A1U9_RS10040 or WP_000419039.1 or WP_000425460.1 or A1U9_RS25015 | -
Palmitoyl-CoA:retinol O-acyltransferase | O2 + Palmitoyl-CoA (n-C16:0CoA) + All-trans-Retinol → Retinyl Palmitate + CoA + H2O | cytosol | - | A1U9_RS09080 or WP_000582992.1 or WP_000086716.1 | -